pyrimidine deoxyribonucleotides dephosphorylation in Roseicyclus elongatus
Subsystem of Roseibacterium-elongatum (paromita98/RECONSTRUCTION-OF-GENOME-SCALE-METABOLIC-MODEL), a genome-scale metabolic model of Roseicyclus elongatus. It holds 15 reactions and 1 gene.

1. NAD+ phosphohydrolase, EC 3.6.1.22
   H2O + NAD -> 2 H+ + AMP + Nicotinamide ribonucleotide  (cytosol)
   Genes: NZ_CP004372_1_3491070_3489625
   KEGG R00103; MetaNetX MNXR101861

2. FAD nucleotidohydrolase, EC 3.6.1.9, 3.6.1.19
   H2O + FAD -> 2 H+ + AMP + FMN  (cytosol)
   KEGG R00160; MetaNetX MNXR99209

3. UDP-glucose glucophosphohydrolase, EC 3.6.1.9, 3.6.1.19
   H2O + UDP-glucose -> 2 H+ + UMP + Glucose-1-phosphate  (cytosol)
   MetaNetX MNXR105070

4. GTP diphosphohydrolase (diphosphate-forming), EC 3.6.1.9, 3.6.1.19
   H2O + GTP -> PPi + 2 H+ + GMP  (cytosol)
   KEGG R00426; MetaNetX MNXR102052

5. 3'-phosphoadenylyl-sulfate sulfohydrolase, EC 3.6.1.9, 3.6.1.19
   H2O + 3-phosphoadenylylsulfate -> 2 H+ + Adenosine 3-5-bisphosphate + Sulfate  (cytosol)
   KEGG R00507; MetaNetX MNXR102378

6. Uridine triphosphate pyrophosphohydrolase, EC 3.6.1.9, 3.6.1.19
   H2O + UTP -> PPi + 2 H+ + UMP  (cytosol)
   KEGG R00662; MetaNetX MNXR102055

7. Inosine 5'-triphosphate pyrophosphohydrolase, EC 3.6.1.9, 3.6.1.19
   H2O + ITP -> PPi + 2 H+ + IMP  (cytosol)
   KEGG R00720; MetaNetX MNXR102056

8. 2'-Deoxyguanosine 5'-triphosphate diphosphohydrolase, EC 3.6.1.9, 3.6.1.19
   H2O + dGTP -> PPi + 2 H+ + dGMP  (cytosol)
   KEGG R01855; MetaNetX MNXR102049

9. dUTP nucleotidohydrolase, EC 3.6.1.9, 3.6.1.19
   H2O + dUTP -> PPi + 2 H+ + dUMP  (cytosol)
   KEGG R02100; MetaNetX MNXR97822

10. XTP pyrophosphohydrolase, EC 3.6.1.9, 3.6.1.19
   H2O + XTP -> PPi + 2 H+ + XMP  (cytosol)
   KEGG R02720; MetaNetX MNXR102051

11. Deamino-NAD+ nucleotidohydrolase, EC 3.6.1.22
   H2O + Deamido-NAD -> 2 H+ + AMP + Nicotinate ribonucleotide  (cytosol)
   Genes: NZ_CP004372_1_3491070_3489625
   KEGG R03004; MetaNetX MNXR97624

12. Dephospho-CoA nucleotidohydrolase, EC 3.6.1.9, 3.6.1.19
   H2O + Dephospho-CoA -> 2 H+ + AMP + Phosphopantetheine  (cytosol)
   KEGG R03036; MetaNetX MNXR97763

13. 2'-Deoxyinosine-5'-triphosphate pyrophosphohydrolase, EC 3.6.1.9, 3.6.1.19
   H2O + dITP -> PPi + 2 H+ + dIMP  (cytosol)
   KEGG R03531; MetaNetX MNXR102050

14. Dinucleotide nucleotidohydrolase, EC 3.6.1.9, 3.6.1.19
   H2O + Dinucleotide -> 2 Mononucleotide  (cytosol)
   KEGG R00056; MetaNetX MNXR106363

15. inosine triphosphate pyrophosphatase, EC 3.6.1.9, 3.6.1.19
   H2O + 6-Thioinosine-5'-triphosphate -> PPi + H+ + 6-Thioinosine 5'-monophosphate  (cytosol)
   KEGG R08243; MetaNetX MNXR111800